One subsystem of m9-EX_glcn_e:7.44Context_Model (extrevaro/e-merlin), a genome-scale metabolic model of Pseudomonas putida KT2440: 91 reactions and 22 genes.
The model file names no subsystems; reactions are grouped by the subsystem or pathway that their identifiers have in BiGG, VMH, KEGG or MetaCyc, so a group may be only a fragment of its pathway.

1. 2 acyl acyl carrier protein glycerophospho glycerol acyltransferase  n C160
   2-Acyl-sn-glycero-3-phosphoglycerol (n-C16:0) + Palmitoyl-ACP (n-C16:0ACP) -> Acyl carrier protein + Phosphatidylglycerol (dihexadecanoyl, n-C16:0)  (cytosol)
   Genes: PP_1700

2. 2 acyl acyl carrier protein glycerophospho glycerol acyltransferase  n C160
   2-Acyl-sn-glycero-3-phosphoglycerol (n-C16:1) + Cis-hexadec-9-enoyl-[acyl-carrier protein] (n-C16:1) -> Acyl carrier protein + Phosphatidylglycerol (dihexadec-9-enoyl, n-C16:1)  (cytosol)
   Genes: PP_1700

3. Cyclopropane fatty acid synthase (Phosphatidylglycerol, n-C16:0), EC 2.1.1.79
   2 S-Adenosyl-L-methionine + Phosphatidylglycerol (dihexadec-9-enoyl, n-C16:1) -> 2 S-Adenosyl-L-homocysteine + Cyclopropane phosphatidylglycerol (dihexadec-9,10-cyclo-anoyl, n-C16:0 cyclo) + 2 H+  (cytosol)
   Genes: PP_2734 or PP_5365

4. 2 acyl acyl carrier protein glycerophospho glycerol acyltransferase  n C160
   2-Acyl-sn-glycero-3-phosphoglycerol (n-C18:0) + Octadecanoyl-ACP (n-C18:0ACP) -> Acyl carrier protein + Phosphatidylglycerol (dioctadecanoyl, n-C18:0)  (cytosol)
   Genes: PP_1700

5. 2 acyl acyl carrier protein glycerophospho glycerol acyltransferase  n C160
   2-Acyl-sn-glycero-3-phosphoglycerol (n-C18:1) + Cis-octadec-11-enoyl-[acyl-carrier protein] (n-C18:1) -> Acyl carrier protein + Phosphatidylglycerol (dioctadec-11-enoyl, n-C18:1)  (cytosol)
   Genes: PP_1700

6. Cyclopropane fatty acid synthase (Phosphatidylglycerol, n-C18:0), EC 2.1.1.79
   2 S-Adenosyl-L-methionine + Phosphatidylglycerol (dioctadec-11-enoyl, n-C18:1) -> 2 S-Adenosyl-L-homocysteine + Cyclopropane phosphatidylglycerol (dioctadec-11,12-cyclo-anoyl, n-C18:0 cyclo) + 2 H+  (cytosol)
   Genes: PP_2734

7. 2 acyl acyl carrier protein glycerophospho glycerol acyltransferase  n C160
   2-Acyl-sn-glycero-3-phosphoethanolamine (n-C16:0) + Palmitoyl-ACP (n-C16:0ACP) -> Acyl carrier protein + Phosphatidylethanolamine (dihexadecanoyl, n-C16:0)  (cytosol)
   Genes: PP_1700

8. 2 acyl acyl carrier protein glycerophospho glycerol acyltransferase  n C160
   2-Acyl-sn-glycero-3-phosphoethanolamine (n-C16:1) + Cis-hexadec-9-enoyl-[acyl-carrier protein] (n-C16:1) -> Acyl carrier protein + Phosphatidylethanolamine (dihexadec-9enoyl, n-C16:1)  (cytosol)
   Genes: PP_1700

9. Cyclopropane fatty acid synthase (Phosphatidylethanolamine, n-C16:0), EC 2.1.1.79
   2 S-Adenosyl-L-methionine + Phosphatidylethanolamine (dihexadec-9enoyl, n-C16:1) -> 2 S-Adenosyl-L-homocysteine + Cyclopropane phosphatidylethanolamine (dihexadec-9,10-cyclo-anoyl, n-C16:0 cyclo) + 2 H+  (cytosol)
   Genes: PP_2734 or PP_5365

10. 2 acyl acyl carrier protein glycerophospho glycerol acyltransferase  n C160
   2-Acyl-sn-glycero-3-phosphoethanolamine (n-C18:0) + Octadecanoyl-ACP (n-C18:0ACP) -> Acyl carrier protein + Phosphatidylethanolamine (dioctadecanoyl, n-C18:0)  (cytosol)
   Genes: PP_1700

11. 2 acyl acyl carrier protein glycerophospho glycerol acyltransferase  n C160
   2-Acyl-sn-glycero-3-phosphoethanolamine (n-C18:1) + Cis-octadec-11-enoyl-[acyl-carrier protein] (n-C18:1) -> Acyl carrier protein + Phosphatidylethanolamine (dioctadec-11-enoyl, n-C18:1)  (cytosol)
   Genes: PP_1700

12. Cyclopropane fatty acid synthase (Phosphatidylethanolamine, n-C18:0), EC 2.1.1.79
   2 S-Adenosyl-L-methionine + Phosphatidylethanolamine (dioctadec-11-enoyl, n-C18:1) -> 2 S-Adenosyl-L-homocysteine + Cyclopropane phosphatidylethanolamine (dioctadec-11,12-cyclo-anoyl, n-C18:0 cyclo) + 2 H+  (cytosol)
   Genes: PP_2734

13. Acyl-(acyl carrier protein):phosphate acyltransferase (C12:0)
   Dodecanoyl-ACP (n-C12:0ACP) + H+ + Phosphate -> Acyl carrier protein + Dodecanoly-phosphate (n-C12:0)  (cytosol)
   Genes: PP_1912 and PP_1915

14. Acyl-(acyl carrier protein):phosphate acyltransferase (C14:0)
   H+ + Myristoyl-ACP (n-C14:0ACP) + Phosphate -> Acyl carrier protein + Tetradecanoyl-phosphate (n-C14:0)  (cytosol)
   Genes: PP_1912 and PP_1915

15. Acyl-phosphate:glycerol-3-phosphate acyltransferase (C14:0)
   Glycerol 3-phosphate + Tetradecanoyl-phosphate (n-C14:0) -> 1-tetradecanoyl-sn-glycerol 3-phosphate + H+ + Phosphate  (cytosol)
   Genes: PP_0391

16. 1-tetradecanoyl-sn-glycerol 3-phosphate O-acyltransferase (n-C14:0), EC 2.3.1.51
   1-tetradecanoyl-sn-glycerol 3-phosphate + Myristoyl-ACP (n-C14:0ACP) -> Acyl carrier protein + 1,2-ditetradecanoyl-sn-glycerol 3-phosphate  (cytosol)
   Genes: PP_0058 or PP_1844

17. CDP-diacylglycerol synthetase (n-C14:0), EC 2.7.7.41
   CTP C9H12N3O14P3 + H+ + 1,2-ditetradecanoyl-sn-glycerol 3-phosphate -> CDP-1,2-ditetradecanoylglycerol + Diphosphate  (cytosol)
   Genes: PP_1596

18. Phosphatidylglycerol synthase (n-C14:0)
   CDP-1,2-ditetradecanoylglycerol + Glycerol 3-phosphate -> CMP C9H12N3O8P + H+ + Phosphatidylglycerophosphate (ditetradecanoyl, n-C14:0)  (cytosol)
   Genes: PP_4097

19. Phosphatidylglycerol phosphate phosphatase (n-C14:0)
   H2O + Phosphatidylglycerophosphate (ditetradecanoyl, n-C14:0) -> Phosphate + Phosphatidylglycerol (ditetradecanoyl, n-C14:0)  (cytosol)
   Genes: PP_0520

20. Phosphatidylserine syntase (n-C14:0)
   CDP-1,2-ditetradecanoylglycerol + L-Serine -> CMP C9H12N3O8P + H+ + Phosphatidylserine (ditetradecanoyl, n-C14:0)  (cytosol)
   Genes: PP_3664 or PP_4677

21. Phosphatidylserine decarboxylase (n-C14:0)
   H+ + Phosphatidylserine (ditetradecanoyl, n-C14:0) -> CO2 + Phosphatidylethanolamine (ditetradecanoyl, n-C14:0)  (cytosol)
   Genes: PP_4908

22. Acyl-(acyl carrier protein):phosphate acyltransferase (C14:1)
   H+ + Phosphate + Cis-tetradec-7-enoyl-[acyl-carrier protein] (n-C14:1) -> Acyl carrier protein + Tetradecanoyl-phosphate (n-C14:1)  (cytosol)
   Genes: PP_1912 and PP_1915

23. Acyl-(acyl carrier protein):phosphate acyltransferase (C16:0)
   H+ + Palmitoyl-ACP (n-C16:0ACP) + Phosphate -> Acyl carrier protein + Hexadecanoyl-phosphate (n-C16:0)  (cytosol)
   Genes: PP_1912 and PP_1915

24. Acyl-phosphate:glycerol-3-phosphate acyltransferase (C16:0)
   Glycerol 3-phosphate + Hexadecanoyl-phosphate (n-C16:0) -> 1-hexadecanoyl-sn-glycerol 3-phosphate + H+ + Phosphate  (cytosol)
   Genes: PP_0391

25. 1-hexadecanoyl-sn-glycerol 3-phosphate O-acyltransferase (n-C16:0), EC 2.3.1.51
   1-hexadecanoyl-sn-glycerol 3-phosphate + Palmitoyl-ACP (n-C16:0ACP) -> Acyl carrier protein + 1,2-dihexadecanoyl-sn-glycerol 3-phosphate  (cytosol)
   Genes: PP_0058 or PP_1844

26. CDP-diacylglycerol synthetase (n-C16:0), EC 2.7.7.41
   CTP C9H12N3O14P3 + H+ + 1,2-dihexadecanoyl-sn-glycerol 3-phosphate -> CDP-1,2-dihexadecanoylglycerol + Diphosphate  (cytosol)
   Genes: PP_1596

27. Phosphatidylglycerol synthase (n-C16:0), EC 2.7.8.5
   CDP-1,2-dihexadecanoylglycerol + Glycerol 3-phosphate -> CMP C9H12N3O8P + H+ + Phosphatidylglycerophosphate (dihexadecanoyl, n-C16:0)  (cytosol)
   Genes: PP_4097

28. Phosphatidylglycerol phosphate phosphatase (n-C16:0), EC 3.1.3.27
   H2O + Phosphatidylglycerophosphate (dihexadecanoyl, n-C16:0) -> Phosphate + Phosphatidylglycerol (dihexadecanoyl, n-C16:0)  (cytosol)
   Genes: PP_0520

29. Phosphatidylserine syntase (n-C16:0), EC 2.7.8.8
   CDP-1,2-dihexadecanoylglycerol + L-Serine -> CMP C9H12N3O8P + H+ + Phosphatidylserine (dihexadecanoyl, n-C16:0)  (cytosol)
   Genes: PP_3664 or PP_4677

30. Phosphatidylserine decarboxylase (n-C16:0), EC 4.1.1.65
   H+ + Phosphatidylserine (dihexadecanoyl, n-C16:0) -> CO2 + Phosphatidylethanolamine (dihexadecanoyl, n-C16:0)  (cytosol)
   Genes: PP_4908

31. Acyl-(acyl carrier protein):phosphate acyltransferase (C16:1)
   H+ + Cis-hexadec-9-enoyl-[acyl-carrier protein] (n-C16:1) + Phosphate -> Acyl carrier protein + Hexadecanoyl-phosphate (n-C16:1)  (cytosol)
   Genes: PP_1912 and PP_1915

32. Acyl-phosphate:glycerol-3-phosphate acyltransferase (C16:1)
   Glycerol 3-phosphate + Hexadecanoyl-phosphate (n-C16:1) -> 1-hexadec-9-enoyl-sn-glycerol 3-phosphate + H+ + Phosphate  (cytosol)
   Genes: PP_0391

33. 1-hexadec-7-enoyl-sn-glycerol 3-phosphate O-acyltransferase (n-C16:1), EC 2.3.1.51
   1-hexadec-9-enoyl-sn-glycerol 3-phosphate + Cis-hexadec-9-enoyl-[acyl-carrier protein] (n-C16:1) -> Acyl carrier protein + 1,2-dihexadec-9-enoyl-sn-glycerol 3-phosphate  (cytosol)
   Genes: PP_0058 or PP_1844

34. CDP-diacylglycerol synthetase (n-C16:1), EC 2.7.7.41
   CTP C9H12N3O14P3 + H+ + 1,2-dihexadec-9-enoyl-sn-glycerol 3-phosphate -> CDP-1,2-dihexadec-9-enoylglycerol + Diphosphate  (cytosol)
   Genes: PP_1596

35. Phosphatidylglycerol synthase (n-C16:1), EC 2.7.8.5
   CDP-1,2-dihexadec-9-enoylglycerol + Glycerol 3-phosphate -> CMP C9H12N3O8P + H+ + Phosphatidylglycerophosphate (dihexadec-9-enoyl, n-C16:1)  (cytosol)
   Genes: PP_4097

36. Phosphatidylglycerol phosphate phosphatase (n-C16:1), EC 3.1.3.27
   H2O + Phosphatidylglycerophosphate (dihexadec-9-enoyl, n-C16:1) -> Phosphate + Phosphatidylglycerol (dihexadec-9-enoyl, n-C16:1)  (cytosol)
   Genes: PP_0520

37. Phosphatidylserine syntase (n-C16:1), EC 2.7.8.8
   CDP-1,2-dihexadec-9-enoylglycerol + L-Serine -> CMP C9H12N3O8P + H+ + Phosphatidylserine (dihexadec-9-enoyl, n-C16:1)  (cytosol)
   Genes: PP_3664 or PP_4677

38. Phosphatidylserine decarboxylase (n-C16:1), EC 4.1.1.65
   H+ + Phosphatidylserine (dihexadec-9-enoyl, n-C16:1) -> CO2 + Phosphatidylethanolamine (dihexadec-9enoyl, n-C16:1)  (cytosol)
   Genes: PP_4908

39. Acyl-(acyl carrier protein):phosphate acyltransferase (C18:0)
   H+ + Octadecanoyl-ACP (n-C18:0ACP) + Phosphate -> Acyl carrier protein + Octadecanoyl-phosphate (n-C18:0)  (cytosol)
   Genes: PP_1912 and PP_1915

40. Acyl-phosphate:glycerol-3-phosphate acyltransferase (C18:0)
   Glycerol 3-phosphate + Octadecanoyl-phosphate (n-C18:0) -> 1-octadecanoyl-sn-glycerol 3-phosphate + H+ + Phosphate  (cytosol)
   Genes: PP_0391

41. 1-octadecanoyl-sn-glycerol 3-phosphate O-acyltransferase (n-C18:0), EC 2.3.1.51
   1-octadecanoyl-sn-glycerol 3-phosphate + Octadecanoyl-ACP (n-C18:0ACP) -> Acyl carrier protein + 1,2-dioctadecanoyl-sn-glycerol 3-phosphate  (cytosol)
   Genes: PP_0058 or PP_1844

42. CDP-diacylglycerol synthetase (n-C18:0), EC 2.7.7.41
   CTP C9H12N3O14P3 + H+ + 1,2-dioctadecanoyl-sn-glycerol 3-phosphate -> CDP-1,2-dioctadecanoylglycerol + Diphosphate  (cytosol)
   Genes: PP_1596

43. Phosphatidylglycerol synthase (n-C18:0), EC 2.7.8.5
   CDP-1,2-dioctadecanoylglycerol + Glycerol 3-phosphate -> CMP C9H12N3O8P + H+ + Phosphatidylglycerophosphate (dioctadecanoyl, n-C18:0)  (cytosol)
   Genes: PP_4097

44. Phosphatidylglycerol phosphate phosphatase (n-C18:0), EC 3.1.3.27
   H2O + Phosphatidylglycerophosphate (dioctadecanoyl, n-C18:0) -> Phosphate + Phosphatidylglycerol (dioctadecanoyl, n-C18:0)  (cytosol)
   Genes: PP_0520

45. Phosphatidylserine syntase (n-C18:0), EC 2.7.8.8
   CDP-1,2-dioctadecanoylglycerol + L-Serine -> CMP C9H12N3O8P + H+ + Phosphatidylserine (dioctadecanoyl, n-C18:0)  (cytosol)
   Genes: PP_3664 or PP_4677

46. Phosphatidylserine decarboxylase (n-C18:0), EC 4.1.1.65
   H+ + Phosphatidylserine (dioctadecanoyl, n-C18:0) -> CO2 + Phosphatidylethanolamine (dioctadecanoyl, n-C18:0)  (cytosol)
   Genes: PP_4908

47. Acyl-(acyl carrier protein):phosphate acyltransferase (C18:1)
   H+ + Cis-octadec-11-enoyl-[acyl-carrier protein] (n-C18:1) + Phosphate -> Acyl carrier protein + Octadecanoyl-phosphate (n-C18:1)  (cytosol)
   Genes: PP_1912 and PP_1915

48. Acyl-phosphate:glycerol-3-phosphate acyltransferase (C18:1)
   Glycerol 3-phosphate + Octadecanoyl-phosphate (n-C18:1) -> 1-octadec-11-enoyl-sn-glycerol 3-phosphate + H+ + Phosphate  (cytosol)
   Genes: PP_0391

49. 1-octadec-7-enoyl-sn-glycerol 3-phosphate O-acyltransferase (n-C18:1), EC 2.3.1.51
   1-octadec-11-enoyl-sn-glycerol 3-phosphate + Cis-octadec-11-enoyl-[acyl-carrier protein] (n-C18:1) -> Acyl carrier protein + 1,2-dioctadec-11-enoyl-sn-glycerol 3-phosphate  (cytosol)
   Genes: PP_0058 or PP_1844

50. CDP-diacylglycerol synthetase (n-C18:1), EC 2.7.7.41
   CTP C9H12N3O14P3 + H+ + 1,2-dioctadec-11-enoyl-sn-glycerol 3-phosphate -> CDP-1,2-dioctadec-11-enoylglycerol + Diphosphate  (cytosol)
   Genes: PP_1596

51. Phosphatidylglycerol synthase (n-C18:1), EC 2.7.8.5
   CDP-1,2-dioctadec-11-enoylglycerol + Glycerol 3-phosphate -> CMP C9H12N3O8P + H+ + Phosphatidylglycerophosphate (dioctadec-11-enoyl, n-C18:1)  (cytosol)
   Genes: PP_4097

52. Phosphatidylglycerol phosphate phosphatase (n-C18:1), EC 3.1.3.27
   H2O + Phosphatidylglycerophosphate (dioctadec-11-enoyl, n-C18:1) -> Phosphate + Phosphatidylglycerol (dioctadec-11-enoyl, n-C18:1)  (cytosol)
   Genes: PP_0520

53. Phosphatidylserine syntase (n-C18:1), EC 2.7.8.8
   CDP-1,2-dioctadec-11-enoylglycerol + L-Serine -> CMP C9H12N3O8P + H+ + Phosphatidylserine (dioctadec-11-enoyl, n-C18:1)  (cytosol)
   Genes: PP_3664 or PP_4677

54. Phosphatidylserine decarboxylase (n-C18:1), EC 4.1.1.65
   H+ + Phosphatidylserine (dioctadec-11-enoyl, n-C18:1) -> CO2 + Phosphatidylethanolamine (dioctadec-11-enoyl, n-C18:1)  (cytosol)
   Genes: PP_4908

55. Glycerophosphodiester phosphodiesterase (Glycerophosphoethanolamine), EC 3.1.4.2, 3.1.4.46
   Sn-Glycero-3-phosphoethanolamine + H2O -> Ethanolamine + H+ + Glycerol 3-phosphate  (cytosol)
   Genes: PP_2152

56. Glycerol-3-phosphate acyltransferase (C14:0), EC 2.3.1.15
   Glycerol 3-phosphate + Myristoyl-ACP (n-C14:0ACP) -> 1-tetradecanoyl-sn-glycerol 3-phosphate + Acyl carrier protein  (cytosol)
   Genes: PP_1520

57. Glycerol-3-phosphate acyltransferase (C16:0), EC 2.3.1.15
   Glycerol 3-phosphate + Palmitoyl-ACP (n-C16:0ACP) -> 1-hexadecanoyl-sn-glycerol 3-phosphate + Acyl carrier protein  (cytosol)
   Genes: PP_1520

58. Glycerol-3-phosphate acyltransferase (C16:1), EC 2.3.1.15
   Glycerol 3-phosphate + Cis-hexadec-9-enoyl-[acyl-carrier protein] (n-C16:1) -> 1-hexadec-9-enoyl-sn-glycerol 3-phosphate + Acyl carrier protein  (cytosol)
   Genes: PP_1520

59. Glycerol-3-phosphate acyltransferase (C18:0), EC 2.3.1.15
   Glycerol 3-phosphate + Octadecanoyl-ACP (n-C18:0ACP) -> 1-octadecanoyl-sn-glycerol 3-phosphate + Acyl carrier protein  (cytosol)
   Genes: PP_1520

60. Glycerol-3-phosphate acyltransferase (C18:1), EC 2.3.1.15
   Glycerol 3-phosphate + Cis-octadec-11-enoyl-[acyl-carrier protein] (n-C18:1) -> 1-octadec-11-enoyl-sn-glycerol 3-phosphate + Acyl carrier protein  (cytosol)
   Genes: PP_1520

61. Glycerophosphodiester phosphodiesterase (Glycerophosphoglycerol), EC 3.1.4.46
   Glycerophosphoglycerol + H2O -> H+ + Glycerol 3-phosphate + Glycerol  (cytosol)
   Genes: PP_2152

62. Lysophospholipase L1 (2-acylglycerophosphoethanolamine, n-C16:0) (periplasm)
   1-Acyl-sn-glycero-3-phosphoethanolamine (n-C16:0) + H2O -> Sn-Glycero-3-phosphoethanolamine + H+ + Hexadecanoate (n-C16:0)  (periplasm)
   Genes: PP_2318

63. Lysophospholipase L1 (2-acylglycerophosphoethanolamine, n-C16:1) (periplasm)
   1-Acyl-sn-glycero-3-phosphoethanolamine (n-C16:1) + H2O -> Sn-Glycero-3-phosphoethanolamine + H+ + Hexadecenoate (n-C16:1)  (periplasm)
   Genes: PP_2318

64. Lysophospholipase L1 (2-acylglycerophosphoethanolamine, n-C18:0) (periplasm)
   1-Acyl-sn-glycero-3-phosphoethanolamine (n-C18:0) + H2O -> Sn-Glycero-3-phosphoethanolamine + H+ + Octadecanoate (n-C18:0)  (periplasm)
   Genes: PP_2318

65. Lysophospholipase L1  2 acylglycerophosphoethanolamine  n C181   periplasm
   1-Acyl-sn-glycero-3-phosphoethanolamine (n-C18:1) + H2O -> Sn-Glycero-3-phosphoethanolamine + H+ + Vaccenic acid  (periplasm)
   Genes: PP_2318

66. Lysophospholipase L1 (2-acylglycerophosphoglycerol, n-C16:0) (periplasm)
   1-Acyl-sn-glycero-3-phosphoglycerol (n-C16:0) + H2O -> Glycerophosphoglycerol + H+ + Hexadecanoate (n-C16:0)  (periplasm)
   Genes: PP_2318

67. Lysophospholipase L1 (2-acylglycerophosphoglycerol, n-C16:1) (periplasm)
   1-Acyl-sn-glycero-3-phosphoglycerol (n-C16:1) + H2O -> Glycerophosphoglycerol + H+ + Hexadecenoate (n-C16:1)  (periplasm)
   Genes: PP_2318

68. Lysophospholipase L1 (2-acylglycerophosphoglycerol, n-C18:0) (periplasm)
   1-Acyl-sn-glycero-3-phosphoglycerol (n-C18:0) + H2O -> Glycerophosphoglycerol + H+ + Octadecanoate (n-C18:0)  (periplasm)
   Genes: PP_2318

69. Lysophospholipase L1  2 acylglycerophosphoglycerol  n C181   periplasm
   1-Acyl-sn-glycero-3-phosphoglycerol (n-C18:1) + H2O -> Glycerophosphoglycerol + H+ + Vaccenic acid  (periplasm)
   Genes: PP_2318

70. 1-tetradecanoyl-sn-glycerol 3-phosphate O-acyltransferase (n-C12:0), EC 2.3.1.51
   1-dodecanoyl-sn-glycerol 3-phosphate + Dodecanoyl-ACP (n-C12:0ACP) -> Acyl carrier protein + 1,2-didodecanoyl-sn-glycerol 3-phosphate  (cytosol)
   Genes: PP_0058 or PP_1844

71. CDP-diacylglycerol synthetase (n-C12:0), EC 2.7.7.41
   CTP C9H12N3O14P3 + H+ + 1,2-didodecanoyl-sn-glycerol 3-phosphate -> CDP-1,2-didodecanoylglycerol + Diphosphate  (cytosol)
   Genes: PP_1596

72. Phosphatidylserine syntase (n-C12:0), EC 2.7.8.8
   CDP-1,2-didodecanoylglycerol + L-Serine -> CMP C9H12N3O8P + H+ + Phosphatidylserine (didodecanoyl, n-C12:0)  (cytosol)
   Genes: PP_3664 or PP_4677

73. Phosphatidylserine decarboxylase (n-C12:0), EC 4.1.1.65
   H+ + Phosphatidylserine (didodecanoyl, n-C12:0) -> CO2 + Phosphatidylethanolamine (didodecanoyl, n-C12:0)  (cytosol)
   Genes: PP_4908

74. 1-tetradec-7-enoyl-sn-glycerol 3-phosphate O-acyltransferase (n-C14:1), EC 2.3.1.51
   1-tetradec-7-enoyl-sn-glycerol 3-phosphate + Cis-tetradec-7-enoyl-[acyl-carrier protein] (n-C14:1) -> Acyl carrier protein + 1,2-ditetradec-7-enoyl-sn-glycerol 3-phosphate  (cytosol)
   Genes: PP_0058 or PP_1844

75. CDP-diacylglycerol synthetase (n-C14:1), EC 2.7.7.41
   CTP C9H12N3O14P3 + H+ + 1,2-ditetradec-7-enoyl-sn-glycerol 3-phosphate -> CDP-1,2-ditetradec-7-enoylglycerol + Diphosphate  (cytosol)
   Genes: PP_1596

76. Phosphatidylserine syntase (n-C14:1)
   CDP-1,2-ditetradec-7-enoylglycerol + L-Serine -> CMP C9H12N3O8P + H+ + Phosphatidylserine (ditetradec-7-enoyl, n-C14:1)  (cytosol)
   Genes: PP_3664 or PP_4677

77. Phosphatidylserine decarboxylase (n-C14:1)
   H+ + Phosphatidylserine (ditetradec-7-enoyl, n-C14:1) -> CO2 + Phosphatidylethanolamine (ditetradec-7-enoyl, n-C14:1)  (cytosol)
   Genes: PP_4908

78. Cardiolipin synthase (periplasmic, n-C12:0)
   2 Phosphatidylglycerol (didodecanoyl, n-C12:0) <-> Cardiolipin (tetradodecanoyl, n-C12:0) + Glycerol  (periplasm)
   Genes: PP_3264 or PP_5364

79. Cardiolipin synthase (periplasmic, n-C14:0)
   2 Phosphatidylglycerol (ditetradecanoyl, n-C14:0) <-> Cardiolipin (tetratetradecanoyl, n-C14:0) + Glycerol  (periplasm)
   Genes: PP_3264 or PP_5364

80. Cardiolipin synthase (periplasmic, n-C14:1)
   2 Phosphatidylglycerol (ditetradec-7-enoyl, n-C14:1) <-> Cardiolipin (tetratetradec-7-enoyl, n-C14:1) + Glycerol  (periplasm)
   Genes: PP_3264 or PP_5364

81. Cardiolipin synthase (periplasmic, n-C16:0)
   2 Phosphatidylglycerol (dihexadecanoyl, n-C16:0) <-> Cardiolipin (tetrahexadecanoyl, n-C16:0) + Glycerol  (periplasm)
   Genes: PP_3264 or PP_5364

82. Cardiolipin synthase (periplasmic, n-C16:1)
   2 Phosphatidylglycerol (dihexadec-9-enoyl, n-C16:1) <-> Cardiolipin (tetrahexadec-9-enoyl, n-C16:1) + Glycerol  (periplasm)
   Genes: PP_3264 or PP_5364

83. Cardiolipin synthase (periplasmic, n-C18:0)
   2 Phosphatidylglycerol (dioctadecanoyl, n-C18:0) <-> Cardiolipin (tetraoctadecanoyl, n-C18:0) + Glycerol  (periplasm)
   Genes: PP_3264 or PP_5364

84. Cardiolipin synthase (periplasmic, n-C18:1)
   2 Phosphatidylglycerol (dioctadec-11-enoyl, n-C18:1) <-> Cardiolipin (tetraoctadec-11-enoyl, n-C18:1) + Glycerol  (periplasm)
   Genes: PP_3264 or PP_5364

85. Diacylglycerol kinase (n-C12:0)
   1,2-Diacyl-sn-glycerol (didodecanoyl, n-C12:0) + ATP C10H12N5O13P3 -> ADP C10H12N5O10P2 + H+ + 1,2-didodecanoyl-sn-glycerol 3-phosphate  (cytosol)
   Genes: PP_1636 or PP_2973

86. Diacylglycerol kinase (n-C14:0)
   1,2-Diacyl-sn-glycerol (ditetradecanoyl, n-C14:0) + ATP C10H12N5O13P3 -> ADP C10H12N5O10P2 + H+ + 1,2-ditetradecanoyl-sn-glycerol 3-phosphate  (cytosol)
   Genes: PP_1636 or PP_2973

87. Diacylglycerol kinase (n-C14:1)
   1,2-Diacyl-sn-glycerol (ditetradec-7-enoyl, n-C14:1) + ATP C10H12N5O13P3 -> ADP C10H12N5O10P2 + H+ + 1,2-ditetradec-7-enoyl-sn-glycerol 3-phosphate  (cytosol)
   Genes: PP_1636 or PP_2973

88. Diacylglycerol kinase (n-C16:0), EC 2.7.1.107
   1,2-Diacyl-sn-glycerol (dihexadecanoyl, n-C16:0) + ATP C10H12N5O13P3 -> ADP C10H12N5O10P2 + H+ + 1,2-dihexadecanoyl-sn-glycerol 3-phosphate  (cytosol)
   Genes: PP_1636 or PP_2125 or PP_2973

89. Diacylglycerol kinase (n-C16:1)
   1,2-Diacyl-sn-glycerol (dihexadec-9-enoyl, n-C16:1) + ATP C10H12N5O13P3 -> ADP C10H12N5O10P2 + H+ + 1,2-dihexadec-9-enoyl-sn-glycerol 3-phosphate  (cytosol)
   Genes: PP_1636 or PP_2973

90. Diacylglycerol kinase (n-C18:0)
   1,2-Diacyl-sn-glycerol (dioctadecanoyl, n-C18:0) + ATP C10H12N5O13P3 -> ADP C10H12N5O10P2 + H+ + 1,2-dioctadecanoyl-sn-glycerol 3-phosphate  (cytosol)
   Genes: PP_1636 or PP_2973

91. Diacylglycerol kinase (n-C18:1)
   1,2-Diacyl-sn-glycerol (dioctadec-11-enoyl, n-C18:1) + ATP C10H12N5O13P3 -> ADP C10H12N5O10P2 + H+ + 1,2-dioctadec-11-enoyl-sn-glycerol 3-phosphate  (cytosol)
   Genes: PP_1636 or PP_2973

Subsystem: Glycerophospholipid metabolism